One subsystem of blankName (QuantitativeBiology/ai-hackathon-humangem), a genome-scale metabolic model of Homo sapiens: 7 reactions and 13 genes.

reaction | equation | compartment | EC | gene rule | PMID
FAD nucleotidohydrolase | FAD + H2O → AMP + FMN + 2 H+ | cytosol | 3.6.1.9, 3.6.1.18 | ENPP3 or ENPP1 | 11579996, 11946484, 1315502, 5636362, 8881717, 9211338
riboflavin-5-phosphate phosphohydrolase | FMN + H2O → Pi + riboflavin | cytosol | 3.1.3.2 | ACP3 or ACP5 or ACP4 or PXYLP1 or ACP6 or ACP7 | 12623014, 14630025
ATP:riboflavin 5'-phosphotransferase | ATP + riboflavin → ADP + FMN + H+ | cytosol | 2.7.1.26 | RFK | 12623014, 14630025
ATP:FMN adenylyltransferase | ATP + FMN + H+ → FAD + PPi | cytosol | 2.7.7.2 | FLAD1 or LENEP | 16643857, 2157358, 6298797
FADH2:NAD+ oxidoreductase | FAD + H+ + NADH → FADH2 + NAD+ | cytosol | 1.5.1.38 | - | 10620517
FADH2:NADP+ oxidoreductase | FAD + H+ + NADPH → FADH2 + NADP+ | cytosol | 1.5.1.30 | BLVRB | 10620517
MAR20117 | FAD + H2O → AMP + FMN + 2 H+ | peroxisome | - | NUDT12 | 22185573

Genes: RFK, ACP3, ACP5, ACP4, PXYLP1, ACP6, ACP7, FLAD1, LENEP, ENPP3, ENPP1, BLVRB, NUDT12

Subsystem: Riboflavin metabolism